adenosine nucleotides de novo biosynthesis in an organism or community that the file does not name
Subsystem of ViNE_precursor (diCenzo-GC/ViNE_Reconstruction), a genome-scale metabolic model of an organism or community that the file does not name. It holds 59 reactions and 206 genes.

1. adenylate kinase
   Leave_ATP + Leave_AMP => 2 Leave_ADP  (C)
   Genes: Leave_MtrunA17Chr4g0057771 or Leave_MtrunA17Chr1g0181801 or Leave_MtrunA17Chr5g0440651 or Leave_MtrunA17Chr5g0428971

2. RXN0-745
   Leave_ATP + Leave_Reduced-flavodoxins => Leave_WATER + Leave_Oxidized-flavodoxins + Leave_DATP  (C)

3. H+-transporting two-sector ATPase
   Leave_ATP + Leave_WATER => Leave_Pi + Leave_PROTON + Leave_ADP  (C)
   Genes: Leave_MtrunA17Chr2g0324791 or Leave_MtrunA17Chr4g0073421 or Leave_MtrunA17Chr4g0053441 or Leave_MtrunA17Chr3g0091611 or Leave_MtrunA17Chr6g0450601 or Leave_MtrunA17Chr8g0368691 or Leave_MtrunA17Chr8g0381701 or Leave_MtrunA17Chr8g0381711 or Leave_MtrunA17Chr8g0350831 or Leave_MtrunA17Chr5g0445071 or Leave_MtrunA17Chr4g0041121 or Leave_MtrunA17Chr1g0200191 or Leave_MtrunA17Chr4g0028631

4. H+-transporting two-sector ATPase
   4 Leave_PROTON [C] + Leave_ADP [M] + Leave_Pi [M] => 3 Leave_PROTON [M] + Leave_ATP [M] + Leave_WATER [M]
   Genes: Leave_MtrunA17Chr2g0324791 or Leave_MtrunA17Chr4g0073421 or Leave_MtrunA17Chr4g0053441 or Leave_MtrunA17Chr3g0091611 or Leave_MtrunA17Chr6g0450601 or Leave_MtrunA17Chr8g0368691 or Leave_MtrunA17Chr8g0381701 or Leave_MtrunA17Chr8g0381711 or Leave_MtrunA17Chr8g0350831 or Leave_MtrunA17Chr5g0445071 or Leave_MtrunA17Chr4g0041121 or Leave_MtrunA17Chr1g0200191 or Leave_MtrunA17Chr4g0028631

5. adenylate kinase
   Leave_ATP + Leave_AMP => 2 Leave_ADP  (M)
   Genes: Leave_MtrunA17Chr4g0057771 or Leave_MtrunA17Chr1g0181801 or Leave_MtrunA17Chr5g0440651 or Leave_MtrunA17Chr5g0428971

6. adenylate kinase
   Root_ATP + Root_AMP => 2 Root_ADP  (C)
   Genes: Root_MtrunA17Chr4g0057771 or Root_MtrunA17Chr1g0181801 or Root_MtrunA17Chr5g0440651 or Root_MtrunA17Chr5g0428971

7. ADPREDUCT-RXN
   Root_WATER + Root_Ox-Thioredoxin + Root_DADP <=> Root_ADP + Root_Red-Thioredoxin  (C)
   Genes: Root_MtrunA17Chr8g0383621 or Root_MtrunA17Chr1g0171221 or Root_MtrunA17Chr8R0245280 or Root_MtrunA17Chr8g0383631 or Root_MtrunA17Chr8g0362581 or Root_MtrunA17Chr3g0079701 or Root_MtrunA17Chr7g0225401 or Root_MtrunA17Chr4g0065771

8. H+-transporting two-sector ATPase
   Root_ATP + Root_WATER => Root_Pi + Root_PROTON + Root_ADP  (C)
   Genes: Root_MtrunA17Chr2g0324791 or Root_MtrunA17Chr4g0073421 or Root_MtrunA17Chr4g0053441 or Root_MtrunA17Chr3g0091611 or Root_MtrunA17Chr6g0450601 or Root_MtrunA17Chr8g0368691 or Root_MtrunA17Chr8g0381701 or Root_MtrunA17Chr8g0381711 or Root_MtrunA17Chr8g0350831 or Root_MtrunA17Chr5g0445071 or Root_MtrunA17Chr4g0041121 or Root_MtrunA17Chr1g0200191 or Root_MtrunA17Chr4g0028631

9. H+-transporting two-sector ATPase
   4 Root_PROTON [C] + Root_ADP [M] + Root_Pi [M] => 3 Root_PROTON [M] + Root_ATP [M] + Root_WATER [M]
   Genes: Root_MtrunA17Chr2g0324791 or Root_MtrunA17Chr4g0073421 or Root_MtrunA17Chr4g0053441 or Root_MtrunA17Chr3g0091611 or Root_MtrunA17Chr6g0450601 or Root_MtrunA17Chr8g0368691 or Root_MtrunA17Chr8g0381701 or Root_MtrunA17Chr8g0381711 or Root_MtrunA17Chr8g0350831 or Root_MtrunA17Chr5g0445071 or Root_MtrunA17Chr4g0041121 or Root_MtrunA17Chr1g0200191 or Root_MtrunA17Chr4g0028631

10. adenylate kinase
   Root_ATP + Root_AMP => 2 Root_ADP  (M)
   Genes: Root_MtrunA17Chr4g0057771 or Root_MtrunA17Chr1g0181801 or Root_MtrunA17Chr5g0440651 or Root_MtrunA17Chr5g0428971

11. DADPKIN-RXN
   Root_ATP + Root_DADP => Root_ADP + Root_DATP  (C)
   Genes: Root_MtrunA17Chr8g0344421 or Root_MtrunA17Chr4g0057901 or Root_MtrunA17Chr8g0335791

12. adenylate kinase
   Root_AMP + Root_ATP => 2 Root_ADP  (H)
   Genes: Root_MtrunA17Chr4g0017231 or Root_MtrunA17Chr4g0057771 or Root_MtrunA17Chr1g0181801 or Root_MtrunA17Chr5g0440651 or Root_MtrunA17Chr7g0263541 or Root_MtrunA17Chr5g0428971 or Root_MtrunA17Chr2g0305051

13. adenylate kinase
   NoduleI_ATP + NoduleI_AMP => 2 NoduleI_ADP  (C)
   Genes: NoduleI_MtrunA17Chr4g0057771 or NoduleI_MtrunA17Chr1g0181801 or NoduleI_MtrunA17Chr5g0440651 or NoduleI_MtrunA17Chr5g0428971

14. ADPREDUCT-RXN
   NoduleI_WATER + NoduleI_Ox-Thioredoxin + NoduleI_DADP <=> NoduleI_ADP + NoduleI_Red-Thioredoxin  (C)
   Genes: NoduleI_MtrunA17Chr8g0383621 or NoduleI_MtrunA17Chr1g0171221 or NoduleI_MtrunA17Chr8R0245280 or NoduleI_MtrunA17Chr8g0383631 or NoduleI_MtrunA17Chr8g0362581 or NoduleI_MtrunA17Chr3g0079701 or NoduleI_MtrunA17Chr7g0225401 or NoduleI_MtrunA17Chr4g0065771

15. DADPKIN-RXN
   NoduleI_ATP + NoduleI_DADP => NoduleI_ADP + NoduleI_DATP  (C)
   Genes: NoduleI_MtrunA17Chr8g0344421 or NoduleI_MtrunA17Chr4g0057901 or NoduleI_MtrunA17Chr8g0335791

16. RXN0-745
   NoduleI_ATP + NoduleI_Reduced-flavodoxins => NoduleI_WATER + NoduleI_Oxidized-flavodoxins + NoduleI_DATP  (C)

17. H+-transporting two-sector ATPase
   NoduleI_WATER + NoduleI_ATP => NoduleI_PROTON + NoduleI_Pi + NoduleI_ADP  (C)
   Genes: NoduleI_MtrunA17Chr2g0324791 or NoduleI_MtrunA17Chr4g0073421 or NoduleI_MtrunA17Chr4g0053441 or NoduleI_MtrunA17Chr3g0091611 or NoduleI_MtrunA17Chr6g0450601 or NoduleI_MtrunA17Chr8g0368691 or NoduleI_MtrunA17Chr8g0381701 or NoduleI_MtrunA17Chr8g0381711 or NoduleI_MtrunA17Chr8g0350831 or NoduleI_MtrunA17Chr5g0445071 or NoduleI_MtrunA17Chr4g0041121 or NoduleI_MtrunA17Chr1g0200191 or NoduleI_MtrunA17Chr4g0028631

18. H+-transporting two-sector ATPase
   4 NoduleI_PROTON [C] + NoduleI_ADP [M] + NoduleI_Pi [M] => 3 NoduleI_PROTON [M] + NoduleI_ATP [M] + NoduleI_WATER [M]
   Genes: NoduleI_MtrunA17Chr2g0324791 or NoduleI_MtrunA17Chr4g0073421 or NoduleI_MtrunA17Chr4g0053441 or NoduleI_MtrunA17Chr3g0091611 or NoduleI_MtrunA17Chr6g0450601 or NoduleI_MtrunA17Chr8g0368691 or NoduleI_MtrunA17Chr8g0381701 or NoduleI_MtrunA17Chr8g0381711 or NoduleI_MtrunA17Chr8g0350831 or NoduleI_MtrunA17Chr5g0445071 or NoduleI_MtrunA17Chr4g0041121 or NoduleI_MtrunA17Chr1g0200191 or NoduleI_MtrunA17Chr4g0028631

19. adenylate kinase
   NoduleI_ATP + NoduleI_AMP => 2 NoduleI_ADP  (M)
   Genes: NoduleI_MtrunA17Chr4g0057771 or NoduleI_MtrunA17Chr1g0181801 or NoduleI_MtrunA17Chr5g0440651 or NoduleI_MtrunA17Chr5g0428971

20. adenylate kinase
   NoduleI_ATP + NoduleI_AMP => 2 NoduleI_ADP  (H)
   Genes: NoduleI_MtrunA17Chr4g0017231 or NoduleI_MtrunA17Chr4g0057771 or NoduleI_MtrunA17Chr1g0181801 or NoduleI_MtrunA17Chr5g0440651 or NoduleI_MtrunA17Chr7g0263541 or NoduleI_MtrunA17Chr5g0428971 or NoduleI_MtrunA17Chr2g0305051

21. H+-transporting two-sector ATPase
   NoduleI_WATER + NoduleI_ATP => NoduleI_PROTON + NoduleI_Pi + NoduleI_ADP  (V)
   Genes: NoduleI_MtrunA17Chr2g0324791 or NoduleI_MtrunA17Chr4g0073421 or NoduleI_MtrunA17Chr4g0053441 or NoduleI_MtrunA17Chr3g0091611 or NoduleI_MtrunA17Chr6g0450601 or NoduleI_MtrunA17Chr8g0368691 or NoduleI_MtrunA17Chr8g0381701 or NoduleI_MtrunA17Chr8g0381711 or NoduleI_MtrunA17Chr8g0350831 or NoduleI_MtrunA17Chr5g0445071 or NoduleI_MtrunA17Chr4g0041121 or NoduleI_MtrunA17Chr1g0200191 or NoduleI_MtrunA17Chr4g0028631

22. adenylate kinase
   NoduleIId_ATP + NoduleIId_AMP => 2 NoduleIId_ADP  (C)
   Genes: NoduleIId_MtrunA17Chr4g0057771 or NoduleIId_MtrunA17Chr1g0181801 or NoduleIId_MtrunA17Chr5g0440651 or NoduleIId_MtrunA17Chr5g0428971

23. ADPREDUCT-RXN
   NoduleIId_WATER + NoduleIId_Ox-Thioredoxin + NoduleIId_DADP <=> NoduleIId_ADP + NoduleIId_Red-Thioredoxin  (C)
   Genes: NoduleIId_MtrunA17Chr8g0383621 or NoduleIId_MtrunA17Chr1g0171221 or NoduleIId_MtrunA17Chr8R0245280 or NoduleIId_MtrunA17Chr8g0383631 or NoduleIId_MtrunA17Chr8g0362581 or NoduleIId_MtrunA17Chr3g0079701 or NoduleIId_MtrunA17Chr7g0225401 or NoduleIId_MtrunA17Chr4g0065771

24. DADPKIN-RXN
   NoduleIId_ATP + NoduleIId_DADP => NoduleIId_ADP + NoduleIId_DATP  (C)
   Genes: NoduleIId_MtrunA17Chr8g0344421 or NoduleIId_MtrunA17Chr4g0057901 or NoduleIId_MtrunA17Chr8g0335791

25. RXN0-745
   NoduleIId_ATP + NoduleIId_Reduced-flavodoxins => NoduleIId_WATER + NoduleIId_Oxidized-flavodoxins + NoduleIId_DATP  (C)

26. H+-transporting two-sector ATPase
   NoduleIId_WATER + NoduleIId_ATP => NoduleIId_PROTON + NoduleIId_Pi + NoduleIId_ADP  (C)
   Genes: NoduleIId_MtrunA17Chr2g0324791 or NoduleIId_MtrunA17Chr4g0073421 or NoduleIId_MtrunA17Chr4g0053441 or NoduleIId_MtrunA17Chr3g0091611 or NoduleIId_MtrunA17Chr6g0450601 or NoduleIId_MtrunA17Chr8g0368691 or NoduleIId_MtrunA17Chr8g0381701 or NoduleIId_MtrunA17Chr8g0381711 or NoduleIId_MtrunA17Chr8g0350831 or NoduleIId_MtrunA17Chr5g0445071 or NoduleIId_MtrunA17Chr4g0041121 or NoduleIId_MtrunA17Chr1g0200191 or NoduleIId_MtrunA17Chr4g0028631

27. H+-transporting two-sector ATPase
   4 NoduleIId_PROTON [C] + NoduleIId_ADP [M] + NoduleIId_Pi [M] => 3 NoduleIId_PROTON [M] + NoduleIId_ATP [M] + NoduleIId_WATER [M]
   Genes: NoduleIId_MtrunA17Chr2g0324791 or NoduleIId_MtrunA17Chr4g0073421 or NoduleIId_MtrunA17Chr4g0053441 or NoduleIId_MtrunA17Chr3g0091611 or NoduleIId_MtrunA17Chr6g0450601 or NoduleIId_MtrunA17Chr8g0368691 or NoduleIId_MtrunA17Chr8g0381701 or NoduleIId_MtrunA17Chr8g0381711 or NoduleIId_MtrunA17Chr8g0350831 or NoduleIId_MtrunA17Chr5g0445071 or NoduleIId_MtrunA17Chr4g0041121 or NoduleIId_MtrunA17Chr1g0200191 or NoduleIId_MtrunA17Chr4g0028631

28. adenylate kinase
   NoduleIId_ATP + NoduleIId_AMP => 2 NoduleIId_ADP  (M)
   Genes: NoduleIId_MtrunA17Chr4g0057771 or NoduleIId_MtrunA17Chr1g0181801 or NoduleIId_MtrunA17Chr5g0440651 or NoduleIId_MtrunA17Chr5g0428971

29. adenylate kinase
   NoduleIId_ATP + NoduleIId_AMP => 2 NoduleIId_ADP  (H)
   Genes: NoduleIId_MtrunA17Chr4g0017231 or NoduleIId_MtrunA17Chr4g0057771 or NoduleIId_MtrunA17Chr1g0181801 or NoduleIId_MtrunA17Chr5g0440651 or NoduleIId_MtrunA17Chr7g0263541 or NoduleIId_MtrunA17Chr5g0428971 or NoduleIId_MtrunA17Chr2g0305051

30. H+-transporting two-sector ATPase
   NoduleIId_WATER + NoduleIId_ATP => NoduleIId_PROTON + NoduleIId_Pi + NoduleIId_ADP  (V)
   Genes: NoduleIId_MtrunA17Chr2g0324791 or NoduleIId_MtrunA17Chr4g0073421 or NoduleIId_MtrunA17Chr4g0053441 or NoduleIId_MtrunA17Chr3g0091611 or NoduleIId_MtrunA17Chr6g0450601 or NoduleIId_MtrunA17Chr8g0368691 or NoduleIId_MtrunA17Chr8g0381701 or NoduleIId_MtrunA17Chr8g0381711 or NoduleIId_MtrunA17Chr8g0350831 or NoduleIId_MtrunA17Chr5g0445071 or NoduleIId_MtrunA17Chr4g0041121 or NoduleIId_MtrunA17Chr1g0200191 or NoduleIId_MtrunA17Chr4g0028631

31. adenylate kinase
   NoduleIIp_ATP + NoduleIIp_AMP => 2 NoduleIIp_ADP  (C)
   Genes: NoduleIIp_MtrunA17Chr4g0057771 or NoduleIIp_MtrunA17Chr1g0181801 or NoduleIIp_MtrunA17Chr5g0440651 or NoduleIIp_MtrunA17Chr5g0428971

32. ADPREDUCT-RXN
   NoduleIIp_WATER + NoduleIIp_Ox-Thioredoxin + NoduleIIp_DADP <=> NoduleIIp_ADP + NoduleIIp_Red-Thioredoxin  (C)
   Genes: NoduleIIp_MtrunA17Chr8g0383621 or NoduleIIp_MtrunA17Chr1g0171221 or NoduleIIp_MtrunA17Chr8R0245280 or NoduleIIp_MtrunA17Chr8g0383631 or NoduleIIp_MtrunA17Chr8g0362581 or NoduleIIp_MtrunA17Chr3g0079701 or NoduleIIp_MtrunA17Chr7g0225401 or NoduleIIp_MtrunA17Chr4g0065771

33. DADPKIN-RXN
   NoduleIIp_ATP + NoduleIIp_DADP => NoduleIIp_ADP + NoduleIIp_DATP  (C)
   Genes: NoduleIIp_MtrunA17Chr8g0344421 or NoduleIIp_MtrunA17Chr4g0057901 or NoduleIIp_MtrunA17Chr8g0335791

34. RXN0-745
   NoduleIIp_ATP + NoduleIIp_Reduced-flavodoxins => NoduleIIp_WATER + NoduleIIp_Oxidized-flavodoxins + NoduleIIp_DATP  (C)

35. H+-transporting two-sector ATPase
   NoduleIIp_WATER + NoduleIIp_ATP => NoduleIIp_PROTON + NoduleIIp_Pi + NoduleIIp_ADP  (C)
   Genes: NoduleIIp_MtrunA17Chr2g0324791 or NoduleIIp_MtrunA17Chr4g0073421 or NoduleIIp_MtrunA17Chr4g0053441 or NoduleIIp_MtrunA17Chr3g0091611 or NoduleIIp_MtrunA17Chr6g0450601 or NoduleIIp_MtrunA17Chr8g0368691 or NoduleIIp_MtrunA17Chr8g0381701 or NoduleIIp_MtrunA17Chr8g0381711 or NoduleIIp_MtrunA17Chr8g0350831 or NoduleIIp_MtrunA17Chr5g0445071 or NoduleIIp_MtrunA17Chr4g0041121 or NoduleIIp_MtrunA17Chr1g0200191 or NoduleIIp_MtrunA17Chr4g0028631

36. H+-transporting two-sector ATPase
   4 NoduleIIp_PROTON [C] + NoduleIIp_ADP [M] + NoduleIIp_Pi [M] => 3 NoduleIIp_PROTON [M] + NoduleIIp_ATP [M] + NoduleIIp_WATER [M]
   Genes: NoduleIIp_MtrunA17Chr2g0324791 or NoduleIIp_MtrunA17Chr4g0073421 or NoduleIIp_MtrunA17Chr4g0053441 or NoduleIIp_MtrunA17Chr3g0091611 or NoduleIIp_MtrunA17Chr6g0450601 or NoduleIIp_MtrunA17Chr8g0368691 or NoduleIIp_MtrunA17Chr8g0381701 or NoduleIIp_MtrunA17Chr8g0381711 or NoduleIIp_MtrunA17Chr8g0350831 or NoduleIIp_MtrunA17Chr5g0445071 or NoduleIIp_MtrunA17Chr4g0041121 or NoduleIIp_MtrunA17Chr1g0200191 or NoduleIIp_MtrunA17Chr4g0028631

37. adenylate kinase
   NoduleIIp_ATP + NoduleIIp_AMP => 2 NoduleIIp_ADP  (M)
   Genes: NoduleIIp_MtrunA17Chr4g0057771 or NoduleIIp_MtrunA17Chr1g0181801 or NoduleIIp_MtrunA17Chr5g0440651 or NoduleIIp_MtrunA17Chr5g0428971

38. adenylate kinase
   NoduleIIp_ATP + NoduleIIp_AMP => 2 NoduleIIp_ADP  (H)
   Genes: NoduleIIp_MtrunA17Chr4g0017231 or NoduleIIp_MtrunA17Chr4g0057771 or NoduleIIp_MtrunA17Chr1g0181801 or NoduleIIp_MtrunA17Chr5g0440651 or NoduleIIp_MtrunA17Chr7g0263541 or NoduleIIp_MtrunA17Chr5g0428971 or NoduleIIp_MtrunA17Chr2g0305051

39. H+-transporting two-sector ATPase
   NoduleIIp_WATER + NoduleIIp_ATP => NoduleIIp_PROTON + NoduleIIp_Pi + NoduleIIp_ADP  (V)
   Genes: NoduleIIp_MtrunA17Chr2g0324791 or NoduleIIp_MtrunA17Chr4g0073421 or NoduleIIp_MtrunA17Chr4g0053441 or NoduleIIp_MtrunA17Chr3g0091611 or NoduleIIp_MtrunA17Chr6g0450601 or NoduleIIp_MtrunA17Chr8g0368691 or NoduleIIp_MtrunA17Chr8g0381701 or NoduleIIp_MtrunA17Chr8g0381711 or NoduleIIp_MtrunA17Chr8g0350831 or NoduleIIp_MtrunA17Chr5g0445071 or NoduleIIp_MtrunA17Chr4g0041121 or NoduleIIp_MtrunA17Chr1g0200191 or NoduleIIp_MtrunA17Chr4g0028631

40. adenylate kinase
   NoduleIZ_ATP + NoduleIZ_AMP => 2 NoduleIZ_ADP  (C)
   Genes: NoduleIZ_MtrunA17Chr4g0057771 or NoduleIZ_MtrunA17Chr1g0181801 or NoduleIZ_MtrunA17Chr5g0440651 or NoduleIZ_MtrunA17Chr5g0428971

41. ADPREDUCT-RXN
   NoduleIZ_WATER + NoduleIZ_Ox-Thioredoxin + NoduleIZ_DADP <=> NoduleIZ_ADP + NoduleIZ_Red-Thioredoxin  (C)
   Genes: NoduleIZ_MtrunA17Chr8g0383621 or NoduleIZ_MtrunA17Chr1g0171221 or NoduleIZ_MtrunA17Chr8R0245280 or NoduleIZ_MtrunA17Chr8g0383631 or NoduleIZ_MtrunA17Chr8g0362581 or NoduleIZ_MtrunA17Chr3g0079701 or NoduleIZ_MtrunA17Chr7g0225401 or NoduleIZ_MtrunA17Chr4g0065771

42. DADPKIN-RXN
   NoduleIZ_ATP + NoduleIZ_DADP => NoduleIZ_ADP + NoduleIZ_DATP  (C)
   Genes: NoduleIZ_MtrunA17Chr8g0344421 or NoduleIZ_MtrunA17Chr4g0057901 or NoduleIZ_MtrunA17Chr8g0335791

43. RXN0-745
   NoduleIZ_ATP + NoduleIZ_Reduced-flavodoxins => NoduleIZ_WATER + NoduleIZ_Oxidized-flavodoxins + NoduleIZ_DATP  (C)

44. H+-transporting two-sector ATPase
   NoduleIZ_WATER + NoduleIZ_ATP => NoduleIZ_PROTON + NoduleIZ_Pi + NoduleIZ_ADP  (C)
   Genes: NoduleIZ_MtrunA17Chr2g0324791 or NoduleIZ_MtrunA17Chr4g0073421 or NoduleIZ_MtrunA17Chr4g0053441 or NoduleIZ_MtrunA17Chr3g0091611 or NoduleIZ_MtrunA17Chr6g0450601 or NoduleIZ_MtrunA17Chr8g0368691 or NoduleIZ_MtrunA17Chr8g0381701 or NoduleIZ_MtrunA17Chr8g0381711 or NoduleIZ_MtrunA17Chr8g0350831 or NoduleIZ_MtrunA17Chr5g0445071 or NoduleIZ_MtrunA17Chr4g0041121 or NoduleIZ_MtrunA17Chr1g0200191 or NoduleIZ_MtrunA17Chr4g0028631

45. H+-transporting two-sector ATPase
   4 NoduleIZ_PROTON [C] + NoduleIZ_ADP [M] + NoduleIZ_Pi [M] => 3 NoduleIZ_PROTON [M] + NoduleIZ_ATP [M] + NoduleIZ_WATER [M]
   Genes: NoduleIZ_MtrunA17Chr2g0324791 or NoduleIZ_MtrunA17Chr4g0073421 or NoduleIZ_MtrunA17Chr4g0053441 or NoduleIZ_MtrunA17Chr3g0091611 or NoduleIZ_MtrunA17Chr6g0450601 or NoduleIZ_MtrunA17Chr8g0368691 or NoduleIZ_MtrunA17Chr8g0381701 or NoduleIZ_MtrunA17Chr8g0381711 or NoduleIZ_MtrunA17Chr8g0350831 or NoduleIZ_MtrunA17Chr5g0445071 or NoduleIZ_MtrunA17Chr4g0041121 or NoduleIZ_MtrunA17Chr1g0200191 or NoduleIZ_MtrunA17Chr4g0028631

46. adenylate kinase
   NoduleIZ_ATP + NoduleIZ_AMP => 2 NoduleIZ_ADP  (M)
   Genes: NoduleIZ_MtrunA17Chr4g0057771 or NoduleIZ_MtrunA17Chr1g0181801 or NoduleIZ_MtrunA17Chr5g0440651 or NoduleIZ_MtrunA17Chr5g0428971

47. adenylate kinase
   NoduleIZ_ATP + NoduleIZ_AMP => 2 NoduleIZ_ADP  (H)
   Genes: NoduleIZ_MtrunA17Chr4g0017231 or NoduleIZ_MtrunA17Chr4g0057771 or NoduleIZ_MtrunA17Chr1g0181801 or NoduleIZ_MtrunA17Chr5g0440651 or NoduleIZ_MtrunA17Chr7g0263541 or NoduleIZ_MtrunA17Chr5g0428971 or NoduleIZ_MtrunA17Chr2g0305051

48. H+-transporting two-sector ATPase
   NoduleIZ_WATER + NoduleIZ_ATP => NoduleIZ_PROTON + NoduleIZ_Pi + NoduleIZ_ADP  (V)
   Genes: NoduleIZ_MtrunA17Chr2g0324791 or NoduleIZ_MtrunA17Chr4g0073421 or NoduleIZ_MtrunA17Chr4g0053441 or NoduleIZ_MtrunA17Chr3g0091611 or NoduleIZ_MtrunA17Chr6g0450601 or NoduleIZ_MtrunA17Chr8g0368691 or NoduleIZ_MtrunA17Chr8g0381701 or NoduleIZ_MtrunA17Chr8g0381711 or NoduleIZ_MtrunA17Chr8g0350831 or NoduleIZ_MtrunA17Chr5g0445071 or NoduleIZ_MtrunA17Chr4g0041121 or NoduleIZ_MtrunA17Chr1g0200191 or NoduleIZ_MtrunA17Chr4g0028631

49. adenylate kinase
   NoduleIII_ATP + NoduleIII_AMP => 2 NoduleIII_ADP  (C)
   Genes: NoduleIII_MtrunA17Chr4g0057771 or NoduleIII_MtrunA17Chr1g0181801 or NoduleIII_MtrunA17Chr5g0440651 or NoduleIII_MtrunA17Chr5g0428971

50. ADPREDUCT-RXN
   NoduleIII_WATER + NoduleIII_Ox-Thioredoxin + NoduleIII_DADP <=> NoduleIII_ADP + NoduleIII_Red-Thioredoxin  (C)
   Genes: NoduleIII_MtrunA17Chr8g0383621 or NoduleIII_MtrunA17Chr1g0171221 or NoduleIII_MtrunA17Chr8R0245280 or NoduleIII_MtrunA17Chr8g0383631 or NoduleIII_MtrunA17Chr8g0362581 or NoduleIII_MtrunA17Chr3g0079701 or NoduleIII_MtrunA17Chr7g0225401 or NoduleIII_MtrunA17Chr4g0065771

51. DADPKIN-RXN
   NoduleIII_ATP + NoduleIII_DADP => NoduleIII_ADP + NoduleIII_DATP  (C)
   Genes: NoduleIII_MtrunA17Chr8g0344421 or NoduleIII_MtrunA17Chr4g0057901 or NoduleIII_MtrunA17Chr8g0335791

52. RXN0-745
   NoduleIII_ATP + NoduleIII_Reduced-flavodoxins => NoduleIII_WATER + NoduleIII_Oxidized-flavodoxins + NoduleIII_DATP  (C)

53. H+-transporting two-sector ATPase
   NoduleIII_WATER + NoduleIII_ATP => NoduleIII_PROTON + NoduleIII_Pi + NoduleIII_ADP  (C)
   Genes: NoduleIII_MtrunA17Chr2g0324791 or NoduleIII_MtrunA17Chr4g0073421 or NoduleIII_MtrunA17Chr4g0053441 or NoduleIII_MtrunA17Chr3g0091611 or NoduleIII_MtrunA17Chr6g0450601 or NoduleIII_MtrunA17Chr8g0368691 or NoduleIII_MtrunA17Chr8g0381701 or NoduleIII_MtrunA17Chr8g0381711 or NoduleIII_MtrunA17Chr8g0350831 or NoduleIII_MtrunA17Chr5g0445071 or NoduleIII_MtrunA17Chr4g0041121 or NoduleIII_MtrunA17Chr1g0200191 or NoduleIII_MtrunA17Chr4g0028631

54. H+-transporting two-sector ATPase
   4 NoduleIII_PROTON [C] + NoduleIII_ADP [M] + NoduleIII_Pi [M] => 3 NoduleIII_PROTON [M] + NoduleIII_ATP [M] + NoduleIII_WATER [M]
   Genes: NoduleIII_MtrunA17Chr2g0324791 or NoduleIII_MtrunA17Chr4g0073421 or NoduleIII_MtrunA17Chr4g0053441 or NoduleIII_MtrunA17Chr3g0091611 or NoduleIII_MtrunA17Chr6g0450601 or NoduleIII_MtrunA17Chr8g0368691 or NoduleIII_MtrunA17Chr8g0381701 or NoduleIII_MtrunA17Chr8g0381711 or NoduleIII_MtrunA17Chr8g0350831 or NoduleIII_MtrunA17Chr5g0445071 or NoduleIII_MtrunA17Chr4g0041121 or NoduleIII_MtrunA17Chr1g0200191 or NoduleIII_MtrunA17Chr4g0028631

55. adenylate kinase
   NoduleIII_ATP + NoduleIII_AMP => 2 NoduleIII_ADP  (M)
   Genes: NoduleIII_MtrunA17Chr4g0057771 or NoduleIII_MtrunA17Chr1g0181801 or NoduleIII_MtrunA17Chr5g0440651 or NoduleIII_MtrunA17Chr5g0428971

56. adenylate kinase
   NoduleIII_ATP + NoduleIII_AMP => 2 NoduleIII_ADP  (H)
   Genes: NoduleIII_MtrunA17Chr4g0017231 or NoduleIII_MtrunA17Chr4g0057771 or NoduleIII_MtrunA17Chr1g0181801 or NoduleIII_MtrunA17Chr5g0440651 or NoduleIII_MtrunA17Chr7g0263541 or NoduleIII_MtrunA17Chr5g0428971 or NoduleIII_MtrunA17Chr2g0305051

57. H+-transporting two-sector ATPase
   NoduleIII_WATER + NoduleIII_ATP => NoduleIII_PROTON + NoduleIII_Pi + NoduleIII_ADP  (V)
   Genes: NoduleIII_MtrunA17Chr2g0324791 or NoduleIII_MtrunA17Chr4g0073421 or NoduleIII_MtrunA17Chr4g0053441 or NoduleIII_MtrunA17Chr3g0091611 or NoduleIII_MtrunA17Chr6g0450601 or NoduleIII_MtrunA17Chr8g0368691 or NoduleIII_MtrunA17Chr8g0381701 or NoduleIII_MtrunA17Chr8g0381711 or NoduleIII_MtrunA17Chr8g0350831 or NoduleIII_MtrunA17Chr5g0445071 or NoduleIII_MtrunA17Chr4g0041121 or NoduleIII_MtrunA17Chr1g0200191 or NoduleIII_MtrunA17Chr4g0028631

58. adenylate kinase
   Leave_AMP + Leave_ATP => 2 Leave_ADP  (H)
   Genes: Leave_MtrunA17Chr4g0017231 or Leave_MtrunA17Chr4g0057771 or Leave_MtrunA17Chr1g0181801 or Leave_MtrunA17Chr5g0440651 or Leave_MtrunA17Chr7g0263541 or Leave_MtrunA17Chr5g0428971 or Leave_MtrunA17Chr2g0305051

59. H+-transporting two-sector ATPase
   Leave_Pi [H] + Leave_ADP [H] + 4.6667 Leave_PROTON [compartment L] <=> 3.6667 Leave_PROTON [H] + Leave_ATP [H] + Leave_WATER [H]
   Genes: Leave_MtrunA17Chr2g0324791 or Leave_MtrunA17Chr4g0073421 or Leave_MtrunA17Chr4g0053441 or Leave_MtrunA17Chr3g0091611 or Leave_MtrunA17Chr6g0450601 or Leave_MtrunA17Chr8g0368691 or Leave_MtrunA17Chr8g0381701 or Leave_MtrunA17Chr8g0381711 or Leave_MtrunA17Chr8g0350831 or Leave_MtrunA17Chr5g0445071 or Leave_MtrunA17Chr4g0041121 or Leave_MtrunA17Chr1g0200191 or Leave_MtrunA17Chr4g0028631